Valine, leucine, and isoleucine metabolism in Escherichia coli P0302308 3
Subsystem of AGORA2 Escherichia coli P0302308 3, a genome-scale metabolic model of Escherichia coli P0302308 3, version 2.01. It holds 30 reactions and 30 genes.

1. acyl-CoA dehydrogenase (Isobutiryl-CoA) (ACOADH2), EC 1.3.8.1
   2 isobutyryl-CoA(4-) + O2 -> 2 2-Methylprop-2-enoyl-CoA + 2 H2O  (cytosol)
   Genes: ECP03023083_RS02690

2. dihydroxy-acid dehydratase (2,3-dihydroxy-3-methylbutanoate) (DHAD1), EC 4.2.1.9
   (R)-2,3-Dihydroxy-3-methylbutanoate -> 3-methyl-2-oxobutanoate + H2O  (cytosol)
   Genes: 1116155.3.4468.peg

3. 3-methyl-2-oxobutanoate synthase (3MOBS), EC 2.3.3.13, 4.1.3.12
   3-Carboxy-3-hydroxy-4-methylpentanoate + CoA + H+ <-> 3-methyl-2-oxobutanoate + Acetyl-CoA + H2O  (cytosol)
   Genes: 1116155.3.328.peg

4. Valine Transaminase (VALTA), EC 2.6.1.42, 2.6.1.6
   2-Oxoglutarate + L-valine <-> 3-methyl-2-oxobutanoate + L-glutamate  (cytosol)
   Genes: 1116155.3.4467_18.peg

5. Valine-pyruvate aminotransferase, reversible (VPAMTr), EC 2.6.1.66
   Pyruvate + L-valine <-> 3-methyl-2-oxobutanoate + L-alanine  (cytosol)
   Genes: 1116155.3.4210.peg

6. Isoleucine Transaminase (ILETA), EC 2.6.1.42
   2-Oxoglutarate + L-isoleucine <-> 3-methyl-2-oxopentanoate + L-glutamate  (cytosol)
   Genes: 1116155.3.4467_18.peg

7. 2-oxoisovalerate dehydrogenase (acylating; 3-methyl-2-oxopentanoate) (OIVD3), EC 1.2.1.25
   3-methyl-2-oxopentanoate + CoA + NAD+ -> 2-methylbutanoyl-CoA(4-) + CO2 + NADH  (cytosol)

8. (S)-2-methylbutanoyl-CoA:oxygen 2,3-oxidoreductase (ACOAD20), EC 1.3.8.1
   2 2-methylbutanoyl-CoA(4-) + O2 -> 2 2-methylcrotonoyl-CoA(4-) + 2 H2O  (cytosol)
   Genes: ECP03023083_RS02690

9. Leucine Transaminase (LEUTA), EC 2.6.1.42, 2.6.1.6, 2.6.1.67
   2-Oxoglutarate + L-leucine <-> 4-methyl-2-oxopentanoate + L-glutamate  (cytosol)
   Genes: 1116155.3.4467_18.peg

10. 2-oxoisovalerate dehydrogenase (acylating; 4-methyl-2-oxopentaoate) (OIVD1r), EC 1.2.1.25
   4-methyl-2-oxopentanoate + CoA + NAD+ <-> CO2 + Isovaleryl-CoA + NADH  (cytosol)

11. 3 hydroxyisobutyrate dehydrogenase (HIBD), EC 1.1.1.31
   3-hydroxy-2-methylpropanoate + NAD+ -> 2-methyl-3-oxopropanoate + H+ + NADH  (cytosol)
   Genes: ECP03023083_RS22955 or ECP03023083_RS14660

12. (2R,3S)-3-methylmalate:NAD+ oxidoreductase (IPMD2)
   D-erythro-3-Methylmalate + NAD+ -> 2-Oxobutanoate + CO2 + NADH  (cytosol)
   Genes: 1116155.3.327.peg

13. (S)-2-Aceto-2-hydroxybutanoate pyruvate-lyase (carboxylating) (ACHBPL), EC 2.2.1.6
   2-Oxobutanoate + Hydroxy ethyl Thiamin diphosphate <-> (S)-2-Aceto-2-hydroxybutanoate + Thiamine diphosphate  (cytosol)
   Genes: 1116155.3.333_6.peg or 1116155.3.334_7.peg or 1116155.3.4320_7.peg or 1116155.3.4321_6.peg or 1116155.3.4465_6.peg or 1116155.3.4466_7.peg

14. (S)-2-Aceto-2-hydroxybutanoate isomerase (2AHBUTI), EC 1.1.1.86, 5.4.99.3
   (S)-2-Aceto-2-hydroxybutanoate <-> (R)-3-Hydroxy-3-methyl-2-oxopentanoate  (cytosol)
   Genes: ECP03023083_RS22575

15. (R)-2,3-Dihydroxy-3-methylpentanoate:NADP+ oxidoreductase (23DHMPO), EC 1.1.1.86
   (R)-2,3-Dihydroxy-3-methylpentanoate + NADP+ <-> (R)-3-Hydroxy-3-methyl-2-oxopentanoate + H+ + NADPH  (cytosol)
   Genes: ECP03023083_RS22575

16. ketol-acid reductoisomerase (2-Acetolactate) (KARA2), EC 1.1.1.86
   (S)-2-Aceto-2-hydroxybutanoate + H+ + NADPH <-> (R)-2,3-Dihydroxy-3-methylpentanoate + NADP+  (cytosol)
   Genes: 1116155.3.4471.peg

17. Dihydroxy-acid dehydratase (2,3-dihydroxy-3-methylpentanoate) (DHAD2), EC 4.2.1.9
   (R)-2,3-Dihydroxy-3-methylpentanoate -> 3-methyl-2-oxopentanoate + H2O  (cytosol)
   Genes: 1116155.3.4468.peg

18. pyruvatethiamin diphosphate acetaldehydetransferase (ACLS_a), EC 2.2.1.6
   H+ + Pyruvate + Thiamine diphosphate -> CO2 + Hydroxy ethyl Thiamin diphosphate  (cytosol)
   Genes: ((ECP03023083_RS25565 or ECP03023083_RS21730 or ECP03023083_RS01745 or ECP03023083_RS22550) and (ECP03023083_RS01740 or ECP03023083_RS22545 or ECP03023083_RS21735)) or ECP03023083_RS01925

19. 2-Acetolactate pyruvate-lyase (carboxylating) (ACLS_b), EC 2.2.1.6
   (S)-2-Acetolactate + Thiamine diphosphate <-> Hydroxy ethyl Thiamin diphosphate + Pyruvate  (cytosol)
   Genes: 1116155.3.333_6.peg or 1116155.3.334_7.peg or 1116155.3.4320_7.peg or 1116155.3.4321_6.peg or 1116155.3.4465_6.peg or 1116155.3.4466_7.peg

20. Lipoamide synthase (LPAMS), EC 1.2.4.1
   S-Acetyldihydrolipoamide + Thiamine diphosphate -> Hydroxy ethyl Thiamin diphosphate + lipoamide  (cytosol)
   Genes: ECP03023083_RS01925

21. 3-isopropylmalate dehydrogenase (EC 1.1.1.85) (IPMDr)
   3-Carboxy-2-hydroxy-4-methylpentanoate + NAD+ <-> 3-Carboxy-4-methyl-2-oxopentanoate + H+ + NADH  (cytosol)
   Genes: 1116155.3.327.peg

22. 2-Oxo-4-methyl-3-carboxypentanoate decarboxylation (OMCDC), EC 1.1.1.85
   3-Carboxy-4-methyl-2-oxopentanoate + H+ -> 4-methyl-2-oxopentanoate + CO2  (cytosol)

23. 3-isopropylmalate dehydratase (IPPMIa), EC 4.2.1.33
   3-Carboxy-2-hydroxy-4-methylpentanoate <-> 2-Isopropylmaleate + H2O  (cytosol)
   Genes: 1116155.3.325_16.peg or 1116155.3.326_15.peg

24. 2-isopropylmalate hydratase (IPPMIb), EC 4.2.1.33
   2-Isopropylmaleate + H2O <-> 3-Carboxy-3-hydroxy-4-methylpentanoate  (cytosol)
   Genes: 1116155.3.325_16.peg or 1116155.3.326_15.peg

25. ketol-acid reductoisomerase (2,3-dihydroxy-3-methylbutanoate) (KARA1), EC 1.1.1.86
   (R)-2,3-Dihydroxy-3-methylbutanoate + NADP+ <-> (S)-2-Acetolactate + H+ + NADPH  (cytosol)
   Genes: 1116155.3.4471.peg

26. (S)-2-Acetolactate isomerase (ALACI), EC 5.4.99.3, 1.1.1.86
   (S)-2-Acetolactate <-> 2-Oxo-3-hydroxyisovalerate  (cytosol)
   Genes: 1116155.3.4471.peg

27. ketol-acid reductoisomerase (2,3-dihydroxy-3-methylbutanoate) (KARA3), EC 1.1.1.86
   (R)-2,3-Dihydroxy-3-methylbutanoate + NADP+ <-> 2-Oxo-3-hydroxyisovalerate + H+ + NADPH  (cytosol)
   Genes: 1116155.3.4471.peg

28. 2-Methylacetyl-CoA thiolase (MACCOAT), EC 2.3.1.16
   2-methylacetoacetyl-CoA(4-) + CoA -> Acetyl-CoA + Propanoyl-CoA  (cytosol)
   Genes: ECP03023083_RS14665 or ECP03023083_RS22950

29. Methylmalonyl Coenzyme A Decarboxylase (MMCD), EC 4.1.1.9
   H+ + (S)-methylmalonyl-CoA(5-) -> CO2 + Propanoyl-CoA  (cytosol)
   Genes: ECP03023083_RS17600

30. methylmalonate-semialdehyde dehydrogenase (propanol) (MMSAD2), EC 1.2.1.27
   CoA + NAD+ + Propanal -> H+ + NADH + Propanoyl-CoA  (cytosol)
   Genes: ECP03023083_RS12755

Genes: ECP03023083_RS22575, 1116155.3.328.peg, 1116155.3.333_6.peg, 1116155.3.334_7.peg, 1116155.3.4320_7.peg, 1116155.3.4321_6.peg, 1116155.3.4465_6.peg, 1116155.3.4466_7.peg, ECP03023083_RS25565, ECP03023083_RS21730, ECP03023083_RS01745, ECP03023083_RS22550, ECP03023083_RS01740, ECP03023083_RS22545, ECP03023083_RS21735, ECP03023083_RS01925, ECP03023083_RS02690, 1116155.3.4471.peg, 1116155.3.4468.peg, ECP03023083_RS22955, ECP03023083_RS14660, 1116155.3.4467_18.peg, 1116155.3.327.peg, 1116155.3.325_16.peg, 1116155.3.326_15.peg, ECP03023083_RS14665, ECP03023083_RS22950, ECP03023083_RS17600, ECP03023083_RS12755, 1116155.3.4210.peg